One subsystem of 1263763.3 (emmamglass/Bacterial_Pathogens_GENRE_Database), a genome-scale metabolic model of Mycoplasmoides pneumoniae M1139: 18 reactions and 16 genes.
The model file names no subsystems; reactions are grouped by the subsystem or pathway that their identifiers have in BiGG, VMH, KEGG or MetaCyc, so a group may be only a fragment of its pathway.
The model names genes by KEGG entries, such as phb:HYN04_09505. These are probably homologs, not this organism's own genes.

- Ethanol + NAD <-> Acetaldehyde + NADH + H+ in the cytosol. ALCOHOL-DEHYDROG-RXN (EC 1.1.1.1, 1.1.1.71), encoded by phb:HYN04_09505.
- ALPHA-D-GLUCOSE + Protein N-pros-phosphohistidine <-> 6-O-phosphonato-alpha-D-glucopyranose + Protein histidine in the cytosol. Protein-N(pai)-phosphohistidine:sugar N(pai)-phosphotransferase (EC 2.7.1.69), encoded by mpm:MPNA2070.
- 6-O-phosphonato-alpha-D-glucopyranose <-> 6-O-phosphonato-beta-D-fructofuranose in the cytosol. RXN-6182 (EC 5.3.1.9), encoded by mpm:MPNA2500.
- ATP + 6-O-phosphonato-beta-D-fructofuranose <-> 1,6-di-O-phosphonato-beta-D-fructofuranose + ADP + H+ in the cytosol. 6-phosphofructokinase (EC 2.7.1.11), encoded by mpn:MPN302.
- 1,6-di-O-phosphonato-beta-D-fructofuranose <-> Glycerone-phosphate + Glyceraldehyde3-phosphate in the cytosol. 1,6-Diphosphofructose aldolase (EC 4.1.2.13), encoded by mpm:MPNA0250.
- Glyceraldehyde3-phosphate <-> Glycerone-phosphate in the cytosol. Triosephosphate Isomerase (EC 5.3.1.1), encoded by mpn:MPN629.
- NAD + Phosphate + Glyceraldehyde3-phosphate <-> NADH + H+ + 1,3-Bisphospho-D-glycerate in the cytosol. 3-phosphoglyceraldehyde dehydrogenase (EC 1.2.1.12, 1.2.1.59), encoded by mpn:MPN430.
- 3-Phosphoglycerate + ATP <-> ADP + 1,3-Bisphospho-D-glycerate in the cytosol. 3-PGK (EC 2.7.2.3), encoded by mpm:MPNA4290.
- D-glucose-6-phosphate <-> beta-D-Glucose 6-phosphate in the cytosol. Glucose-6-Phosphate Isomerase (EC 5.1.3.15, 5.3.1.9), encoded by mpm:MPNA2500.
- beta-D-Glucose 6-phosphate <-> D-fructose-6-phosphate in the cytosol. Glucose-6-Phosphate Isomerase (EC 5.3.1.9), encoded by mpm:MPNA2500.
- 3-Phosphoglycerate <-> 2-Phospho-D-glycerate in the cytosol. 2-Phospho-D-glycerate 2,3-phosphomutase (EC 5.4.2.1, 5.4.2.11, 5.4.2.12), encoded by mpm:MPNA6280.
- 2-Phospho-D-glycerate <-> H2O + Phosphoenolpyruvate in the cytosol. 14-3-2-protein (EC 4.2.1.11), encoded by mpn:MPN606.
- ADP + Phosphoenolpyruvate + H+ <-> ATP + Pyruvate in the cytosol. ATP:pyruvate 2-O-phosphotransferase (EC 2.7.1.40), encoded by mpn:MPN303.
- Pyruvate + TPP + H+ -> CO2 + 2-Hydroxyethyl-ThPP in the cytosol. pyruvate dehydrogenase E1 component alpha subunit (EC 1.2.4.1, 2.2.1.6, 4.1.1.1), encoded by mpn:MPN392 or mpn:MPN393.
- Lipoamide + 2-Hydroxyethyl-ThPP <-> TPP + S-Acetyldihydrolipoamide in the cytosol. 2-(alpha-Hydroxyethyl)thiamine diphosphate:lipoamide (EC 1.2.4.1), encoded by mpn:MPN392 or mpn:MPN393.
- Dihydrolipoamide + Acetyl-CoA <-> CoA + S-Acetyldihydrolipoamide in the cytosol. DIHYDLIPACETRANS-RXN (EC 2.3.1.12), encoded by mpn:MPN391.
- L-Lactate + NAD <-> NADH + Pyruvate + H+ in the cytosol. (S)-Lactate:NAD+ oxidoreductase (EC 1.1.1.27), encoded by mpn:MPN674.
- Dihydrolipoamide-E + NAD <-> Enzyme N6-(lipoyl)lysine + NADH + H+ in the cytosol. Enzyme N6-(Dihydrolipoyl)Lysine:Nad+ Oxidoreductase; Dihydrolipoyl Dehydrogenase (EC 1.8.1.4), encoded by mpj:MPNE_0452.

Subsystem: Glycolysis / Gluconeogenesis